Organism: Saccharomyces cerevisiae S288C
Source: YMDB

## Proteins
Probable 1-acyl-sn-glycerol-3-phosphate acyltransferase (SLC1, YDL052C, P33333); Glycerol-3-phosphate O-acyltransferase 1 (GPT1, YBL011W, P32784); Glycerol-3-phosphate O-acyltransferase 2 (GPT2, YKR067W, P36148); Lysophospholipid acyltransferase (ALE1, YOR175C, Q08548); CDP-diacylglycerol--glycerol-3-phosphate 3-phosphatidyltransferase (PGS1, YCL004W, P25578); Phosphatidate cytidylyltransferase (CDS1, YBR029C, P38221); Cardiolipin synthase (CRD1, YDL142C, Q07560); Lipase 5 (TGL5, YOR081C, Q12043); Lipase 4 (TGL4, YKR089C, P36165); Phosphatidylglycerophosphatase GEP4, mitochondrial (GEP4, YHR100C, P38812); Taz1p (N1NWI7); Cld1p (N1P9W4); Mitochondrial distribution and morphology protein 35 (MDM35, YKL053C-A, O60200); Mitochondrial distribution and morphology protein 10 (MDM10, YAL010C, P18409); Maintenance of mitochondrial morphology protein 1 (MMM1, YLL006W, P41800); Mitochondrial distribution and morphology protein 34 (MDM34, YGL219C, P53083); Phosphatidate cytidylyltransferase, mitochondrial (TAM41, YGR046W, P53230); Protein UPS1, mitochondrial (UPS1, YLR193C, Q05776); Lysophosphatidic acid:oleoyl-CoA acyltransferase 1 (LOA1, YPR139C, Q06508); Mitochondrial distribution and morphology protein 12 (MDM12, YOL009C, Q92328)

## Metabolites
Coenzyme A; Glycerol 3-phosphate; Pyrophosphate; LPA(16:0/0:0); Cytidine triphosphate; Palmityl-CoA; Dihydroxyacetone phosphate; Cytidine monophosphate; NADPH; NADP; hexadec-2-enoyl-CoA; palmitoyl-CoA; hydron; water; phosphate; PA(16:0/16:1(9Z)); CL(14:0/16:0/18:1(9Z)/24:1(9Z)); 1-MLCL(0:0/16:0/16:0/16:0); 2-MLCL(16:0/16:0/16:0/0:0); CDP-DG(14:0/16:0); CDP-DG(18:1(9Z)/24:1(9Z)); PA(14:0/16:0); PGP(14:0/16:0); PG(14:0/16:0); Glycerone phosphate

## Reactions of these enzymes among the pathway's metabolites
1. PA(14:0/16:0) + Hydrogen Ion + Cytidine triphosphate => Pyrophosphate + CDP-DG(14:0/16:0); enzyme: Phosphatidate cytidylyltransferase (CDS1), Phosphatidate cytidylyltransferase, mitochondrial (TAM41)
2. CDP-DG(14:0/16:0) + Glycerol 3-phosphate => PGP(14:0/16:0) + Hydrogen Ion + Cytidine monophosphate; enzyme: CDP-diacylglycerol--glycerol-3-phosphate 3-phosphatidyltransferase (PGS1)
3. PGP(14:0/16:0) + Water => Phosphate + PG(14:0/16:0); enzyme: Phosphatidylglycerophosphatase GEP4, mitochondrial (GEP4)
4. PG(14:0/16:0) + CDP-DG(18:1(9Z)/24:1(9Z)) => Cytidine monophosphate + Hydrogen Ion + CL(14:0/16:0/18:1(9Z)/24:1(9Z)); enzyme: Cardiolipin synthase (CRD1)
5. CL(14:0/16:0/18:1(9Z)/24:1(9Z)) => 1-MLCL(0:0/16:0/16:0/16:0); enzyme: Cld1p (N1P9W4)
6. 2-MLCL(16:0/16:0/16:0/0:0) => CL(14:0/16:0/18:1(9Z)/24:1(9Z)); enzyme: Taz1p (N1NWI7)

Pathway: Cardiolipin Biosynthesis CL(14:0/16:0/18:1(9Z)/24:1(9Z)) (PW009041)